Model Exported from COBRA Toolbox (hongzhonglu/yeast_GEM_multi_omics_analysis): Steroid biosynthesis
Organism: Saccharomyces cerevisiae S288C
21 reactions and 15 genes.

1. acyl-CoA:sterol acyltransferase (oleoyl-CoA:ergosterol), ER membrane
   oleoyl-CoA + ergosterol → CoA + ergosteryl oleate  (cytoplasm)
   Genes: ARE1 or ARE2
   Note: rxnDirection curated (PR #227)

2. C-8 sterol isomerase
   fecosterol → episterol  (cytoplasm)
   Genes: ERG2

3. C-5 sterol desaturase
   episterol + H+ + NADPH + oxygen → ergosta-5,7,24(28)-trien-3beta-ol + 2 H2O + NADP(+)  (cytoplasm)
   Genes: ERG3

4. C-3 sterol dehydrogenase
   NADP(+) + zymosterol intermediate 1c → CO2 + NADPH + zymosterol intermediate 2  (cytoplasm)
   Genes: ERG26
   Note: model.S(601,210) curated (PR #222)

5. C-3 sterol keto reductase (zymosterol)
   H+ + NADPH + zymosterol intermediate 2 → NADP(+) + zymosterol  (cytoplasm)
   Genes: ERG27

6. cholestenol delta-isomerase, lumped reaction
   oxygen + S-adenosyl-L-methionine + zymosterol → ergosta-5,7,22,24(28)-tetraen-3beta-ol + H+ + 2 H2O + S-adenosyl-L-homocysteine  (cytoplasm)

7. C-s24 sterol reductase
   ergosta-5,7,22,24(28)-tetraen-3beta-ol + H+ + NADPH → ergosterol + NADP(+)  (cytoplasm)
   Genes: ERG4

8. lanosterol synthase
   (S)-2,3-epoxysqualene → lanosterol  (cytoplasm)
   Genes: ERG7

9. cytochrome P450 lanosterol 14-alpha-demethylase (NADP)
   2 H+ + lanosterol + 3 NADPH + 3 oxygen → 4,4-dimethyl-5alpha-cholesta-8,14,24-trien-3beta-ol + formate + 4 H2O + 3 NADP(+)  (cytoplasm)
   Genes: ERG11 and NCP1

10. C-14 sterol reductase
   4,4-dimethyl-5alpha-cholesta-8,14,24-trien-3beta-ol + H+ + NADPH → 14-demethyllanosterol + NADP(+)  (cytoplasm)
   Genes: ERG24

11. C-4 sterol methyl oxidase (4,4-dimethylzymosterol)
   14-demethyllanosterol + 5 H+ + 3 oxygen + 6 Ferrocytochrome b5 → 4beta-methylzymosterol-4alpha-carboxylic acid + 4 H2O + 6 Ferricytochrome b5  (cytoplasm)
   Genes: ERG25
   Note: model.S(601,217) curated (PR #222)

12. C-3 sterol dehydrogenase (4-methylzymosterol)
   4beta-methylzymosterol-4alpha-carboxylic acid + NAD → 3-dehydro-4-methylzymosterol + CO2 + NADH  (cytoplasm)
   Genes: ERG26
   Note: model.S(601,211) curated (PR #222)

13. C-3 sterol keto reductase (4-methylzymosterol)
   3-dehydro-4-methylzymosterol + H+ + NADPH → 4alpha-methylzymosterol + NADP(+)  (cytoplasm)
   Genes: ERG27

14. C-4 methyl sterol oxidase
   4alpha-methylzymosterol + H+ + NADPH + oxygen → H2O + NADP(+) + zymosterol intermediate 1a  (cytoplasm)
   Genes: ERG25

15. C-4 methyl sterol oxidase
   H+ + NADPH + oxygen + zymosterol intermediate 1a → 2 H2O + NADP(+) + zymosterol intermediate 1b  (cytoplasm)
   Genes: ERG25

16. C-4 methyl sterol oxidase
   NADPH + oxygen + zymosterol intermediate 1b → H2O + NADP(+) + zymosterol intermediate 1c  (cytoplasm)
   Genes: ERG25
   Note: model.S(601,216) curated (PR #222)

17. squalene epoxidase (NAD)
   H+ + NADH + oxygen + squalene → (S)-2,3-epoxysqualene + H2O + NAD  (cytoplasm)
   Genes: ERG1

18. squalene epoxidase (NADP)
   H+ + NADPH + oxygen + squalene → (S)-2,3-epoxysqualene + H2O + NADP(+)  (cytoplasm)
   Genes: ERG1

19. squalene synthase
   2 farnesyl diphosphate + H+ + NADPH → 2 diphosphate + NADP(+) + squalene  (cytoplasm)
   Genes: ERG9

20. zymosteryl ester hydrolase (16:1), cell envelope
   H2O + zymosteryl palmitoleate → H+ + zymosterol + palmitoleate  (cytoplasm)
   Genes: YEH2

21. zymosteryl ester hydrolase (18:1), cell envelope
   H2O + zymosteryl oleate → H+ + zymosterol + oleate  (cytoplasm)
   Genes: YEH2

Genes: ARE1, ARE2, ERG24, ERG26, ERG27, ERG25, ERG3, ERG2, ERG4, ERG11, NCP1, ERG7, ERG1, ERG9, YEH2